Dioxin degradation in Allochromatium vinosum (strain ATCC 17899 / DSM 180 / NBRC 103801 / D)
Subsystem of Path2Models BMID000000140973, a genome-scale metabolic model of Allochromatium vinosum (strain ATCC 17899 / DSM 180 / NBRC 103801 / D). It holds 6 reactions and 2 genes.
The model assigns no subsystems; reactions are grouped by the KEGG pathway of their KEGG reaction, so a group may be only a fragment of its pathway. Arrows are two-way because the pipeline did not curate directions.

- H(+) + NADH(2-) + biphenyl + dioxygen <=> (1S,2R)-3-phenylcyclohexa-3,5-diene-1,2-diol + NAD(+) in the intracellular. biphenyl,NADH2:oxygen oxidoreductase (2,3-hydroxylating) (EC 1.14.12.18), encoded by Alvin_0689.
- H(+) + biphenyl + dioxygen + NADPH <=> (1S,2R)-3-phenylcyclohexa-3,5-diene-1,2-diol + NADP(+) in the intracellular. biphenyl,NADH:oxygen oxidoreductase (2,3-hydroxylating) (EC 1.14.12.18), encoded by Alvin_0689.
- H(+) + dioxygen + NADPH + 4-chlorobiphenyl <=> NADP(+) + (1S,2R)-3-(4-chlorophenyl)cyclohexa-3,5-diene-1,2-diol in the intracellular. R05262 (EC 1.14.12.18), encoded by Alvin_0689.
- H(+) + NADH(2-) + dioxygen + 4-chlorobiphenyl <=> (1S,2R)-3-(4-chlorophenyl)cyclohexa-3,5-diene-1,2-diol + NAD(+) in the intracellular. biphenyl,NADH:oxygen oxidoreductase (2,3-hydroxylating) (EC 1.14.12.18), encoded by Alvin_0689.
- H(+) + NADH(2-) + acetyl-CoA(4-) <=> CoA + acetaldehyde + NAD(+) in the intracellular. acetaldehyde:NAD+ oxidoreductase (CoA-acetylating) (EC 1.2.1.10), no gene assigned.
- pyruvate + acetaldehyde <=> 4-hydroxy-2-oxopentanoate in the intracellular. 4-hydroxy-2-oxopentanoate pyruvate-lyase (acetaldehyde-forming) (EC 4.1.3.39), encoded by Alvin_2162.